Cardiolipin Biosynthesis CL(14:1(9Z)/15:1(11Z)/20:0/23:1(11Z)) (SMP0010036, PW010894)

Organism: Saccharomyces cerevisiae
Category: Metabolite Pathway / Metabolic

Description:
The biosynthesis of cardiolipin (CL) begins in the endoplasmic reticulum. Glycerone phosphate interacts with an NADPH resulting in the release of NADP and glycerol 3-phosphate. Glycerol 3-phosphate reacts with glycerol-3-phosphate O-acyltransferase resulting in the release of 1-acyl-sn-glycerol 3-phosphate (lysophosphatidic acid or LysoPA). The resulting compound reacts with an acyl-CoA via lysophosphatidate acyltransferase, resulting in the release of a phosphatidic acid (PA or 1,2-diacyl-sn-glycerol 3-phosphate). Phosphatidic acid is transported to the mitochondrial outer membrane. Once in, it gets transported into the mitochondrial inner membrane. The phosphatidic acid reacts with cytidine triphosphate through a phosphatidate cytidyltransferase resulting in the release of a CDP-diacylglycerol (CDP-DG). The resulting compound reacts with a glycerol 3-phosphate through a CDP-diacylglycerol-glycerol-3-phosphate 3-phosphatidyltransferase resulting in the release of cytidine monophosphate and phosphatidylglycerophosphate (PGP). PGP reacts with phosphatidylglycerophosphatase GEP4 resulting in the release of phosphatidylglycerol (PG). PG reacts with a CDP-DG through a cardiolipin synthase resulting in the release of CL and cytidine monophosphate. Cardiolipin remodelling begins with the removal of an acyl chain to form 1-monolysocardiolipin (1-MLCL) via the lipase Cld1p. This is followed by the enzyme Taz1p transferring an acyl chain from a phospholipid (e.g. phosphatidylcholine) to reform cardiolipin.

Steps:
1. Hydrogen Ion + Glycerone phosphate + NADPH => NADP + Glycerol 3-phosphate
2. (2E)-Hexadecenoyl-CoA + Glycerol 3-phosphate => Coenzyme A + 1-palmitoylglycerol 3-phosphate; catalysed by Glycerol-3-phosphate O-acyltransferase (GPT2, SCT1)
3. Palmityl-CoA + 1-palmitoylglycerol 3-phosphate => Coenzyme A + PA(14:1(9Z)/15:1(11Z)); catalysed by oleoyl-CoA: lysophosphatidate acyltransferase (LOA1, ALE1, TGL4, SLC1, TGL5)
4. Transport: PA(14:1(9Z)/15:1(11Z)) [Mitochondrial Outer Membrane] => PA(14:1(9Z)/15:1(11Z)) [Inner Membrane]; transporter: Ups1/Mdm35p heterodimer (UPS1, MDM35)
5. Transport: PA(14:1(9Z)/15:1(11Z)) [Endoplasmic Reticulum] => PA(14:1(9Z)/15:1(11Z)) [Mitochondrial Outer Membrane]; transporter: ERMES COMPLEX (MMM1, MDM12, MDM10, MDM34)
6. Cytidine triphosphate + Hydrogen Ion + PA(14:1(9Z)/15:1(11Z)) => Pyrophosphate + CDP-DG(14:1(9Z)/15:1(11Z)); catalysed by Phosphatidate cytidylyltransferase (CDS1, TAM41); EC 2.7.7.41
7. Glycerol 3-phosphate + CDP-DG(14:1(9Z)/15:1(11Z)) => Cytidine monophosphate + PGP(16:0/16:0) + Hydrogen Ion; catalysed by CDP-diacylglycerol--glycerol-3-phosphate 3-phosphatidyltransferase (PGS1); EC 2.7.8.5
8. Water + PGP(16:0/16:0) => PG(16:0/16:0) + Phosphate; catalysed by Phosphatidylglycerophosphatase GEP4, mitochondrial (GEP4); EC 3.1.3.27
9. PG(16:0/16:0) + CDP-DG(20:0/23:1(11Z)) => Cytidine monophosphate + Hydrogen Ion + CL(14:1(9Z)/15:1(11Z)/20:0/23:1(11Z)); catalysed by Cardiolipin synthase (CMP-forming) (CRD1); EC 2.7.8.41
10. CL(14:1(9Z)/15:1(11Z)/20:0/23:1(11Z)) => CL(14:1(9Z)/15:1(11Z)/20:0/23:1(11Z)) (the change is not specified)
11. CL(14:1(9Z)/15:1(11Z)/20:0/23:1(11Z)) => 1-MLCL(0:0/16:0/16:0/16:0); catalysed by lipase Cldp1 (CENPK1137D_3078)
12. 1-MLCL(0:0/16:0/16:0/16:0) => 2-MLCL(16:0/16:0/16:0/0:0)
13. 2-MLCL(16:0/16:0/16:0/0:0) => 2-MLCL(16:0/16:0/16:0/0:0) (the change is not specified)
14. 2-MLCL(16:0/16:0/16:0/0:0) => CL(14:1(9Z)/15:1(11Z)/20:0/23:1(11Z)); catalysed by transacylase Taz1p (CENPK1137D_1833)

Proteins:
Glycerol-3-phosphate O-acyltransferase 2 (GPT2, P36148); Glycerol-3-phosphate O-acyltransferase 1 (SCT1, P32784); acyl-CoA:lyso-phospholipid acyltransferase (ALE1, Q08548); Probable 1-acyl-sn-glycerol-3-phosphate acyltransferase (SLC1, P33333); Lipase 4 (TGL4, P36165); Lysophosphatidic acid:oleoyl-CoA acyltransferase 1 (LOA1, Q06508); Lipase 5 (TGL5, Q12043); CDP-diacylglycerol--glycerol-3-phosphate 3-phosphatidyltransferase (PGS1, P25578); Phosphatidate cytidylyltransferase, mitochondrial (TAM41, P53230); Phosphatidylglycerophosphatase GEP4, mitochondrial (GEP4, P38812); Protein UPS1, mitochondrial (UPS1, Q05776); Mitochondrial distribution and morphology protein 34 (MDM34, P53083); Phosphatidate cytidylyltransferase (CDS1, P38221); Mitochondrial distribution and morphology protein 35 (MDM35, O60200); Maintenance of mitochondrial morphology protein 1 (MMM1, P41800); Mitochondrial distribution and morphology protein 10 (MDM10, P18409); Mitochondrial distribution and morphology protein 12 (MDM12, Q92328); Cardiolipin synthase (CMP-forming) (CRD1, Q07560); lipase Cldp1 (CENPK1137D_3078, N1P9W4); transacylase Taz1p (CENPK1137D_1833, N1NWI7)

Metabolites:
(2E)-Hexadecenoyl-CoA; 1-MLCL(0:0/16:0/16:0/16:0); 1-palmitoylglycerol 3-phosphate; 2-MLCL(16:0/16:0/16:0/0:0); CDP-DG(14:1(9Z)/15:1(11Z)); CDP-DG(20:0/23:1(11Z)); CL(14:1(9Z)/15:1(11Z)/20:0/23:1(11Z)); Coenzyme A; Cytidine monophosphate; Cytidine triphosphate; Glycerol 3-phosphate; Glycerone phosphate; Hydrogen Ion; NADP; NADPH; PA(14:1(9Z)/15:1(11Z)); PG(16:0/16:0); PGP(16:0/16:0); Palmityl-CoA; Phosphate; Pyrophosphate; Water

References:
PMID 8196651, PMID 7961476, PMID 15210723, PMID 7476212, PMID 8789261, PMID 9169874, PMID 11544256, PMID 8196765, PMID 24374639, PMID 7608137, PMID 1332308, PMID 8972579, PMID 8203164